Cardiolipin Biosynthesis CL(i-15:0/16:0/24:0/24:0) (SMP0315954, PW321619)

Organism: Mus musculus
Category: Metabolite Pathway / Metabolic
Propagated by homology from PW237757

Summary
Cardiolipin (CL) is an important component of the inner mitochondrial membrane where it constitutes about 20% of the total lipid composition. It is essential for the optimal function of numerous enzymes that are involved in mitochondrial energy metabolism (Wikipedia). Cardiolipin biosynthesis occurs mainly in the mitochondria, but there also exists an alternative synthesis route for CDP-diacylglycerol that takes place in the endoplasmic reticulum. This second route may supplement this pathway. All membrane-localized enzymes are coloured dark green in the image. First, dihydroxyacetone phosphate (or glycerone phosphate) from glycolysis is used by the cytosolic enzyme glycerol-3-phosphate dehydrogenase [NAD(+)] to synthesize sn-glycerol 3-phosphate. Second, the mitochondrial outer membrane enzyme glycerol-3-phosphate acyltransferase esterifies an acyl-group to the sn-1 position of sn-glycerol 3-phosphate to form 1-acyl-sn-glycerol 3-phosphate (lysophosphatidic acid or LPA). Third, the enzyme 1-acyl-sn-glycerol-3-phosphate acyltransferase converts LPA into phosphatidic acid (PA or 1,2-diacyl-sn-glycerol 3-phosphate) by esterifying an acyl-group to the sn-2 position of the glycerol backbone. PA is then transferred to the inner mitochondrial membrane to continue cardiolipin synthesis. Fourth, magnesium-dependent phosphatidate cytidylyltransferase catalyzes the conversion of PA into CDP-diacylglycerol. Fifth, CDP-diacylglycerol--glycerol-3-phosphate 3-phosphatidyltransferase synthesizes phosphatidylglycerophosphate (PGP). Sixth, phosphatidylglycerophosphatase and protein-tyrosine phosphatase dephosphorylates PGP to form phosphatidylglycerol (PG). Last, cardiolipin synthase catalyzes the synthesis of cardiolipin by transferring a phosphatidyl group from a second CDP-diacylglycerol to PG. It requires a divalent metal cation cofactor.

Reactions among these elements
1. Dihydroxyacetone phosphate + NADH => Glycerol 3-phosphate + NAD; catalyst: Glycerol-3-phosphate dehydrogenase [NAD(+)], cytoplasmic (Gpd1)
2. Isopentadecanoyl-CoA + Glycerol 3-phosphate => Coenzyme A + LysoPA(i-15:0/0:0); catalyst: Glycerol-3-phosphate acyltransferase

Proteins
Glycerol-3-phosphate dehydrogenase [NAD(+)], cytoplasmic (Gpd1, P13707); Glycerol-3-phosphate dehydrogenase [NAD(+)], cytoplasmic (Gpd1, Q5DTS5); 1-Acyl-sn-glycerol-3-phosphate acyltransferase epsilon (Agpat5, Q9D1E8); 1-acyl-sn-glycerol-3-phosphate acyltransferase epsilon (Agpat5, Q8CGN6); Phosphatidate cytidylyltransferase 2 (Cds2, Q99L43); Phosphatidate cytidylyltransferase 2 (Cds2, Q6NSU1); CDP-diacylglycerol--glycerol-3-phosphate 3-phosphatidyltransferase, mitochondrial (Pgs1, Q8BHF7); CDP-diacylglycerol--glycerol-3-phosphate 3-phosphatidyltransferase, mitochondrial (Pgs1, Q8R4R7); Phosphatidylglycerophosphatase and protein-tyrosine phosphatase 1 (Ptpmt1, Q66GT5); Phosphatidylglycerophosphatase and protein-tyrosine phosphatase 1 (Ptpmt1, Q9D622); Glycerol-3-phosphate acyltransferase; Cardiolipin synthase

Genes in the diagram
Gpam, Crls1

Metabolites
CDP-DG(24:0/24:0); Coenzyme A; Cytidine monophosphate; Cytidine triphosphate; Dihydroxyacetone phosphate; Glycerol 3-phosphate; Hydrogen Ion; Isopentadecanoyl-CoA; LysoPA(i-15:0/0:0); NAD; NADH; PA(i-15:0/16:0); PG(16:0/16:0); Phosphate; Pyrophosphate; Water

References
PMID 3027100, PMID 3755721, PMID 3015943, PMID 1721057, PMID 16682971, PMID 16141072